flavin biosynthesis III (fungi) in Streptococcus constellatus subsp. constellatus
Subsystem of Generated by homology with MetaCyc database (JunGeng/Microbiota-D3), a genome-scale metabolic model of Streptococcus constellatus subsp. constellatus. It holds 3 reactions and 3 genes.

- 5-amino-6-(5-phospho-D-ribitylamino)uracil + H2O -> 5-amino-6-(D-ribitylamino)uracil + phosphate in the system. 5-amino-6-(5-phospho-D-ribitylamino)uracil phosphatase (EC 3.1.3.104), encoded by I6J13_RS08325 or I6J13_RS02980.
- ATP + riboflavin -> ADP + FMN + H+ in the system. riboflavin kinase (EC 2.7.1.26), encoded by I6J13_RS01195.
- ATP + FMN + H+ -> FAD + diphosphate in the system. FAD synthetase;FMN adenylyltransferase (EC 2.7.7.2), encoded by I6J13_RS01195.

Genes: I6J13_RS01195, I6J13_RS08325, I6J13_RS02980